Pathway: Drug metabolism - other enzymes - Mycobacterium intracellulare subsp. intracellulare
KEGG pathway mid00983
Organism: Mycobacterium intracellulare subsp. intracellulare (Prokaryotes > Bacteria > Actinomycetota > Mycobacterium)
The steps and any description are KEGG's general ones. This genome's genes are matched to them by orthology.
Class: Metabolism > Xenobiotics biodegradation and metabolism

[Reactions]
* 5'-Deoxy-5-fluorocytidine => Doxifluridine (JP19/INN). 5'-Deoxy-5-fluorocytidine + H2O <=> 5'-Deoxy-5-fluorouridine + Ammonia (R08221, EC 3.5.4.5). Catalysed by cytidine deaminase: MIP_06270.
* Doxifluridine (JP19/INN) => Fluorouracil (JP19/USP/INN). 5'-Deoxy-5-fluorouridine + Orthophosphate <=> 5-FU + 5-Deoxyribose-1-phosphate (R08222, EC 2.4.2.4). Catalysed by thymidine phosphorylase: MIP_06271.
* 5-Fluorodeoxyuridine diphosphate => 5-Fluorodeoxyuridine triphosphate. ATP + 5-Fluorodeoxyuridine diphosphate <=> ADP + 5-Fluorodeoxyuridine triphosphate (R11895, EC 2.7.4.6). Catalysed by nucleoside-diphosphate kinase: MIP_02524.
* 5-Fluorodeoxyuridine triphosphate => 5-Fluorodeoxyuridine monophosphate. 5-Fluorodeoxyuridine triphosphate + H2O <=> 5-Fluorodeoxyuridine monophosphate + Diphosphate (R11896, EC 3.6.1.23). Catalysed by dUTP diphosphatase: MIP_05151.
* 5-Fluorouridine diphosphate => 5-Fluorouridine triphosphate. ATP + 5-Fluorouridine diphosphate <=> ADP + 5-Fluorouridine triphosphate (R11894, EC 2.7.4.6). Catalysed by nucleoside-diphosphate kinase: MIP_02524.
* Fluorouracil (JP19/USP/INN) <=> Floxuridine (USP/INN). 5-FU + 2-Deoxy-D-ribose 1-phosphate <=> 5-Fluorodeoxyuridine + Orthophosphate (R08230, EC 2.4.2.4). Catalysed by thymidine phosphorylase: MIP_06271.
* 6-Methylmercaptopurine => 6-Methylthiopurine 5'-monophosphate ribonucleotide. 6-Methylmercaptopurine + 5-Phospho-alpha-D-ribose 1-diphosphate <=> 6-Methylthiopurine 5'-monophosphate ribonucleotide + Diphosphate (R08238, EC 2.4.2.8). Catalysed by hypoxanthine phosphoribosyltransferase: MIP_00856.
* Mercaptopurine (INN) => 6-Thioinosine-5'-monophosphate. 6-Mercaptopurine + 5-Phospho-alpha-D-ribose 1-diphosphate <=> 6-Thioinosine-5'-monophosphate + Diphosphate (R08237, EC 2.4.2.8). Catalysed by hypoxanthine phosphoribosyltransferase: MIP_00856.
* 6-Thioinosine-5'-monophosphate => 6-Thioxanthine 5'-monophosphate. 6-Thioinosine-5'-monophosphate + NAD+ + H2O <=> 6-Thioxanthine 5'-monophosphate + NADH + H+ (R08240, EC 1.1.1.205). Catalysed by IMP dehydrogenase: MIP_06365, MIP_06369.
* 6-Thioxanthine 5'-monophosphate => 6-Thioguanosine monophosphate. 6-Thioxanthine 5'-monophosphate + ATP + L-Glutamine + H2O <=> 6-Thioguanosine monophosphate + AMP + Diphosphate + L-Glutamate (R08244, EC 6.3.5.2). Catalysed by GMP synthase (glutamine-hydrolysing): MIP_06353.
* 6-Mercaptopurine ribonucleoside triphosphate => 6-Thioinosine-5'-monophosphate. 6-Mercaptopurine ribonucleoside triphosphate + H2O <=> 6-Thioinosine-5'-monophosphate + Diphosphate (R08243, EC 3.6.1.66). Catalysed by XTP/dITP diphosphohydrolase: MIP_02238.
* Tioguanine (INN) => 6-Thioguanosine monophosphate. Thioguanine + 5-Phospho-alpha-D-ribose 1-diphosphate <=> 6-Thioguanosine monophosphate + Diphosphate (R08245, EC 2.4.2.8). Catalysed by hypoxanthine phosphoribosyltransferase: MIP_00856.
* Isoniazid (JP19/USP/INN) => N-Acetylisoniazid. Acetyl-CoA + Isoniazid <=> CoA + N-Acetylisoniazid (R08248, EC 2.3.1.5). Catalysed by arylamine N-acetyltransferase: MIP_00946.
* Acetylhydrazine => N,N'-Diacetylhydrazine. Acetyl-CoA + Acetylhydrazine <=> CoA + N,N'-Diacetylhydrazine (R08250, EC 2.3.1.5). Catalysed by arylamine N-acetyltransferase: MIP_00946.
* Hydrazine => Acetylhydrazine. Acetyl-CoA + Hydrazine <=> CoA + Acetylhydrazine (R11902, EC 2.3.1.5). Catalysed by arylamine N-acetyltransferase: MIP_00946.
* Isoniazid (JP19/USP/INN) => Isonicotinoyl radical. Isoniazid + Hydrogen peroxide <=> Isonicotinoyl radical + Diimine + 2 H2O (R11906, EC 1.11.1.21). Catalysed by catalase-peroxidase: MIP_03589.
